One subsystem of The Consensus Genome-Scale Metabolic Model of Yeast (hongzhonglu/digital_cell_course), a genome-scale metabolic model of Saccharomyces cerevisiae S288C: 12 reactions and 8 genes.

- acetoacetyl-CoA + acetyl-CoA + H2O => 3-hydroxy-3-methylglutaryl-CoA + CoA + H+ in the cytoplasm. hydroxymethylglutaryl CoA synthase (EC 2.3.3.10), encoded by ERG13 [YML126C]. KEGG R01978; MetaNetX MNXR107257. alternative MetaNetX ID MNXR100660 (PR #220)
- 3-hydroxy-3-methylglutaryl-CoA + 2 H+ + 2 NADPH => (R)-mevalonate + CoA + 2 NADP(+) in the cytoplasm. hydroxymethylglutaryl CoA reductase (EC 1.1.1.34), encoded by HMG2 [YLR450W] or HMG1 [YML075C]. KEGG R02082; MetaNetX MNXR107304. alternative MetaNetX ID MNXR100659 (PR #220)
- (R)-mevalonate + ATP => (R)-5-phosphomevalonic acid + ADP + H+ in the cytoplasm. mevalonate kinase (atp) (EC 2.7.1.36), encoded by ERG12 [YMR208W]. KEGG R02245; MetaNetX MNXR101495.
- (R)-5-phosphomevalonic acid + ATP => (R)-5-diphosphomevalonic acid + ADP in the cytoplasm. phosphomevalonate kinase (EC 2.7.4.2), encoded by ERG8 [YMR220W]. KEGG R03245; MetaNetX MNXR103043.
- (R)-5-diphosphomevalonic acid + ATP => ADP + CO2 + isopentenyl diphosphate + phosphate in the cytoplasm. mevalonate pyrophoshate decarboxylase (EC 4.1.1.33), encoded by MVD1 [YNR043W]. KEGG R01121; MetaNetX MNXR97776.
- isopentenyl diphosphate + prenyl diphosphate(3-) => diphosphate + geranyl diphosphate in the cytoplasm. dimethylallyltranstransferase (EC 2.5.1.1, 2.5.1.10), encoded by ERG20 [YJL167W]. KEGG R01658; MetaNetX MNXR97512.
- geranyl diphosphate + isopentenyl diphosphate => farnesyl diphosphate + diphosphate in the cytoplasm. geranyltranstransferase (EC 2.5.1.1, 2.5.1.10), encoded by ERG20 [YJL167W]. KEGG R02003; MetaNetX MNXR99634.
- isopentenyl diphosphate <=> prenyl diphosphate(3-) in the cytoplasm. isopentenyl-diphosphate D-isomerase (EC 5.3.3.2), encoded by IDI1 [YPL117C]. KEGG R01123; MetaNetX MNXR100796.
- (R)-mevalonate + CTP => (R)-5-phosphomevalonic acid + CDP + H+ in the cytoplasm. mevalonate kinase (ctp) (EC 2.7.1.36), encoded by ERG12 [YMR208W]. MetaNetX MNXR101496.
- (R)-mevalonate + GTP => (R)-5-phosphomevalonic acid + GDP + H+ in the cytoplasm. mevalonate kinase (gtp) (EC 2.7.1.36), encoded by ERG12 [YMR208W]. MetaNetX MNXR101497.
- (R)-mevalonate + UTP => (R)-5-phosphomevalonic acid + H+ + UDP in the cytoplasm. mevalonate kinase (UTP) (EC 2.7.1.36), encoded by ERG12 [YMR208W]. MetaNetX MNXR101498.
- acetoacetyl-CoA + acetyl-CoA + H2O => 3-hydroxy-3-methylglutaryl-CoA + CoA + H+ in the mitochondrion. hydroxymethylglutaryl CoA synthase (EC 2.3.3.10), encoded by ERG13 [YML126C]. KEGG R01978; MetaNetX MNXR107257.

Genes: ERG20, HMG2, HMG1, ERG13, IDI1, ERG12, MVD1, ERG8

Subsystem: Terpenoid backbone biosynthesis